AGORA2 Enterococcus faecalis ERV31: Sphingolipid metabolism
Organism: Enterococcus faecalis ERV31
6 reactions and 10 genes.

1. N-Acetyl-D-galactosaminyl-(N-acetylneuraminyl)-D-galactosyl-D-glucosylceramide Hydrolase
   N-Acetyl-D-galactosaminyl-1,4-beta-N-acetylneuraminyl-2,3-alpha-D- galactosyl-1,4-beta-D-glucosylceramide + H2O ⇌ N-acetylneuraminate + GA2  (cytosol)
   Genes: WP_010715114.1 or HMPREF1332_RS04780 or HMPREF1332_RS14375 or HMPREF1332_RS06000 or HMPREF1332_RS14350

2. (N-Acetylneuraminyl)-D-galactosyl-D-glucosylceramide hydrolase
   beta-D-Galactosyl-1,4-beta-D-glucosylceramide + N-acetylneuraminate ⇌ alpha-N-acetylneuraminosyl-(2->3)-beta-D-galactosyl-(1->4)-beta-D-glucosylceramide(1-) + H2O  (cytosol)
   Genes: WP_010715114.1 or HMPREF1332_RS04780 or HMPREF1332_RS14350 or HMPREF1332_RS06000 or HMPREF1332_RS14375

3. beta-D-Galactosyl-1,4-beta-D-glucosylceramide galactohydrolase
   beta-D-Galactosyl-1,4-beta-D-glucosylceramide + H2O ⇌ D-Galactose + D-glucosyl-N-acylsphingosine  (cytosol)
   Genes: WP_033591986.1 or HMPREF1332_RS06935

4. beta-D-Galactosyl-1,4-beta-D-glucosylceramide galactohydrolase
   beta-D-Galactosyl-1,4-beta-D-glucosylceramide + H2O ⇌ beta D-Galactose + D-glucosyl-N-acylsphingosine  (cytosol)
   Genes: WP_033591986.1 or HMPREF1332_RS06935

5. Sphingomyelin Phosphodiesterase, EC 3.1.4.12
   H2O + sphingomyelin betaine → choline phosphate(1-) + N-acylsphingosine + H+  (cytosol)
   Genes: HMPREF1332_RS00820 or HMPREF1332_RS11155 or WP_002415846.1

6. Sialidase, Cytosol (Neu2)
   N-acetylneuraminosyl-D-galactosyl-N-acetyl-D-galactosaminyl-(N-acetylneuraminosyl)-D-galactosyl-D-glucosylceramide dianion + H2O → N-acetylneuraminate + ganglioside GM1  (cytosol)
   Genes: HMPREF1332_RS04780 or WP_010715114.1 or HMPREF1332_RS06000 or HMPREF1332_RS14350 or HMPREF1332_RS14375

Genes: WP_010715114.1, HMPREF1332_RS04780, HMPREF1332_RS14375, HMPREF1332_RS06000, HMPREF1332_RS14350, WP_033591986.1, HMPREF1332_RS06935, HMPREF1332_RS00820, HMPREF1332_RS11155, WP_002415846.1